Inositol phosphate metabolism in Staphylococcus warneri (strain SG1)
Subsystem of Path2Models BMID000000142563, a genome-scale metabolic model of Staphylococcus warneri (strain SG1). It holds 4 reactions and 2 genes.
The model assigns no subsystems; reactions are grouped by the KEGG pathway of their KEGG reaction, so a group may be only a fragment of its pathway. Arrows are two-way because the pipeline did not curate directions.

- glycerone phosphate ⇌ D-glyceraldehyde 3-phosphate in the intracellular. D-glyceraldehyde-3-phosphate aldose-ketose-isomerase (EC 5.3.1.1), encoded by A284_09430.
- H2O + 1D-myo-inositol 3-phosphate(2-) ⇌ myo-inositol + phosphate in the intracellular. 1D-myo-Inositol 3-phosphate phosphohydrolase (EC 3.1.3.25), encoded by A284_08295.
- H2O + 1D-myo-inositol 4-phosphate(2-) ⇌ myo-inositol + phosphate in the intracellular. 1D-myo-Inositol 4-phosphate phosphohydrolase (EC 3.1.3.25), encoded by A284_08295.
- H2O + 1D-myo-inositol 1-phosphate(2-) ⇌ myo-inositol + phosphate in the intracellular. 1D-myo-Inositol 1-phosphate phosphohydrolase (EC 3.1.3.25), encoded by A284_08295.